Pathway: Metabolic pathways - Vibrio fluvialis (part 9 of 9)
KEGG pathway vfl01100
Organism: Vibrio fluvialis (Prokaryotes > Bacteria > other Gammaproteobacteria > Vibrio)
Genes are placed on KEGG's reference pathway by orthology. The organism may not use every step.
Only part of this genome's gene assignments is listed here.

Further reactions
- Deoxycytidine <=> dCMP. dCMP + H2O <=> Deoxycytidine + Orthophosphate (R01664, EC 3.1.3.5, 3.1.3.89, 3.1.3.-). Catalysed by 5'-nucleotidase: AL536_03745; 5'/3'-nucleotidase: AL536_04880, AL536_18150; 5'-deoxynucleotidase: AL536_10645; pyrimidine 5'-nucleotidase: AL536_03135; 5'-nucleotidase / UDP-sugar diphosphatase: ushA.
- Pyridoxal <=> Pyridoxamine. Pyridoxamine + H2O + Oxygen <=> Pyridoxal + Ammonia + Hydrogen peroxide (R01710, EC 1.4.3.5). Catalysed by pyridoxamine 5'-phosphate oxidase: pdxH.
- Pyridoxal <=> Pyridoxine. Pyridoxine + Oxygen <=> Pyridoxal + Hydrogen peroxide (R01711, EC 1.4.3.5). Catalysed by pyridoxamine 5'-phosphate oxidase: pdxH.
- (R)-S-Lactoylglutathione <=> (R)-Lactate. (R)-S-Lactoylglutathione + H2O <=> Glutathione + (R)-Lactate (R01736, EC 3.1.2.6). Catalysed by hydroxyacylglutathione hydrolase: gloB (AL536_09245), AL536_12780.
- 2-Keto-D-gluconic acid <=> D-Gluconic acid. D-Gluconic acid + NADP+ <=> 2-Keto-D-gluconic acid + NADPH + H+ (R01739, EC 1.1.1.215). Catalysed by glyoxylate/hydroxypyruvate/2-ketogluconate reductase: AL536_05895.
- O-Acetyl-L-homoserine <=> L-Homoserine. Acetyl-CoA + L-Homoserine <=> CoA + O-Acetyl-L-homoserine (R01776, EC 2.3.1.31). Catalysed by homoserine O-succinyltransferase/O-acetyltransferase: AL536_14195.
- Quinate <=> 3-Dehydroquinate. Quinate + NAD+ <=> 3-Dehydroquinate + NADH + H+ (R01872, EC 1.1.1.24). Catalysed by quinate/shikimate dehydrogenase (NAD+): AL536_10335.
- D-Glucosamine <=> D-Glucosamine 6-phosphate. ATP + D-Glucosamine <=> ADP + D-Glucosamine 6-phosphate (R01961, EC 2.7.1.8). Catalysed by glucosamine kinase: AL536_08345.
- O-Acetyl-L-homoserine <=> L-Homocysteine. O-Acetyl-L-homoserine + Thiosulfate + Thioredoxin + H+ <=> L-Homocysteine + Sulfite + Thioredoxin disulfide + Acetate (R02026). Catalysed by cystathionine gamma-synthase: metB.
- Mannitol <=> D-Mannitol 1-phosphate. D-Mannitol 1-phosphate + H2O <=> Mannitol + Orthophosphate (R02167, EC 3.1.3.22). Catalysed by mannitol-1-/sugar-/sorbitol-6-/2-deoxyglucose-6-phosphatase: AL536_02245.
- D-Mannitol 1-phosphate <=> D-Fructose 6-phosphate. D-Mannitol 1-phosphate + NAD+ <=> D-Fructose 6-phosphate + NADH + H+ (R00758, EC 1.1.1.17). Catalysed by mannitol-1-phosphate 5-dehydrogenase: AL536_00355.
- Arachidonate <=> Phosphatidylcholine. Phosphatidylcholine + H2O <=> 1-Acyl-sn-glycero-3-phosphocholine + Arachidonate (R01317, EC 3.1.1.4). Catalysed by phospholipase A1/A2: AL536_01825.
- Prostaglandin D2 <=> Prostaglandin H2. Prostaglandin H2 <=> Prostaglandin D2 (R02266, EC 5.3.99.2). Catalysed by prostaglandin-H2 D-isomerase / glutathione transferase: AL536_00665.
- Nicotinamide-beta-riboside <=> Nicotinamide. Nicotinamide-beta-riboside + Orthophosphate <=> Nicotinamide + alpha-D-Ribose 1-phosphate (R02294, EC 2.4.2.1). Catalysed by purine-nucleoside phosphorylase: AL536_06620; purine-nucleoside phosphorylase: deoD.
- Nicotinamide-beta-riboside <=> Nicotinamide D-ribonucleotide. Nicotinamide D-ribonucleotide + H2O <=> Nicotinamide-beta-riboside + Orthophosphate (R02323, EC 3.1.3.5). Catalysed by 5'-nucleotidase: AL536_03745; 5'/3'-nucleotidase: AL536_04880, AL536_18150; 5'-nucleotidase / UDP-sugar diphosphatase: ushA.
- Nicotinamide D-ribonucleotide <=> NAD+. NAD+ + H2O <=> AMP + Nicotinamide D-ribonucleotide (R00103, EC 3.6.1.22, 3.6.1.9). Catalysed by NAD+ diphosphatase: AL536_19220; nucleoside triphosphate diphosphatase: AL536_08030.
- Nicotinamide D-ribonucleotide <=> NAD+. ATP + Nicotinamide D-ribonucleotide <=> Diphosphate + NAD+ (R00137, EC 2.7.7.18). Catalysed by nicotinate-nucleotide adenylyltransferase: AL536_05510.
- Nicotinamide D-ribonucleotide <=> Nicotinate D-ribonucleotide. Nicotinamide D-ribonucleotide + H2O <=> Nicotinate D-ribonucleotide + Ammonia (R02322, EC 3.5.1.42). Catalysed by nicotinamide-nucleotide amidase: AL536_18125.
- Deoxycytidine <=> Deoxyuridine. Deoxycytidine + H2O <=> Deoxyuridine + Ammonia (R02485, EC 3.5.4.5). Catalysed by cytidine deaminase: AL536_14345.
- Deoxyuridine <=> dUMP. ATP + Deoxyuridine <=> ADP + dUMP (R02099, EC 2.7.1.21). Catalysed by thymidine kinase: AL536_12200.
- Deoxyuridine <=> dUMP. dUMP + H2O <=> Deoxyuridine + Orthophosphate (R02102, EC 3.1.3.5, 3.1.3.89, 3.1.3.-). Catalysed by 5'-nucleotidase: AL536_03745; 5'/3'-nucleotidase: AL536_04880, AL536_18150; 5'-deoxynucleotidase: AL536_10645; pyrimidine 5'-nucleotidase: AL536_03135; 5'-nucleotidase / UDP-sugar diphosphatase: ushA.
- Deoxyuridine <=> Uracil. Deoxyuridine + Orthophosphate <=> Uracil + 2-Deoxy-D-ribose 1-phosphate (R02484, EC 2.4.2.3, 2.4.2.4, 2.4.2.1). Catalysed by uridine phosphorylase: AL536_15955; thymidine phosphorylase: deoA; purine-nucleoside phosphorylase: AL536_06620; purine-nucleoside phosphorylase: deoD.
- (R)-S-Lactoylglutathione <=> Methylglyoxal. (R)-S-Lactoylglutathione <=> Glutathione + Methylglyoxal (R02530, EC 4.4.1.5). Catalysed by lactoylglutathione lyase: gloA (AL536_16145).
- Mannitol <=> D-Mannitol 1-phosphate. Protein N(pi)-phospho-L-histidine + Mannitol <=> Protein histidine + D-Mannitol 1-phosphate (R02704, EC 2.7.1.197). Catalysed by mannitol PTS system EIICBA or EIICB component: AL536_00360.
- beta-D-Fructose 6-phosphate <=> alpha-D-Glucose 6-phosphate. alpha-D-Glucose 6-phosphate <=> beta-D-Fructose 6-phosphate (R02740, EC 5.3.1.9). Catalysed by glucose-6-phosphate isomerase: AL536_18965.
- 2-Deoxy-D-ribose 1-phosphate <=> 2-Deoxy-D-ribose 5-phosphate (R02749, EC 5.4.2.7). Catalysed by phosphopentomutase: deoB.
- 2-Deoxy-D-ribose 5-phosphate <=> D-Glyceraldehyde 3-phosphate. 2-Deoxy-D-ribose 5-phosphate <=> D-Glyceraldehyde 3-phosphate + Acetaldehyde (R01066, EC 4.1.2.4). Catalysed by deoxyribose-phosphate aldolase: AL536_17600.
- 2-Deoxy-D-ribose 5-phosphate <=> Deoxyribose. 2-Deoxy-D-ribose 5-phosphate + ADP <=> Deoxyribose + ATP (R02750, EC 2.7.1.15). Catalysed by ribokinase: AL536_06635.
- 3-Oxoacyl-[acyl-carrier protein] <=> (3R)-3-Hydroxyacyl-[acyl-carrier protein]. (3R)-3-Hydroxyacyl-[acyl-carrier protein] + NADP+ <=> 3-Oxoacyl-[acyl-carrier protein] + NADPH + H+ (R02767, EC 1.1.1.100). Catalysed by 3-oxoacyl-[acyl-carrier protein] reductase: AL536_05180, fabG, AL536_10480, AL536_11635.
- (3R)-3-Hydroxyacyl-[acyl-carrier protein] <=> trans-2,3-Dehydroacyl-[acyl-carrier protein]. (3R)-3-Hydroxyacyl-[acyl-carrier protein] <=> trans-2,3-Dehydroacyl-[acyl-carrier protein] + H2O (R10208, EC 4.2.1.59). Catalysed by 3-hydroxyacyl-[acyl-carrier protein] dehydratase / trans-2-decenoyl-[acyl-carrier protein] isomerase: AL536_13630; 3-hydroxyacyl-[acyl-carrier-protein] dehydratase: fabZ.
- UDP-N-acetylmuramoyl-L-alanine <=> UDP-N-acetylmuramoyl-L-alanyl-D-glutamate. ATP + UDP-N-acetylmuramoyl-L-alanine + D-Glutamate <=> ADP + Orthophosphate + UDP-N-acetylmuramoyl-L-alanyl-D-glutamate (R02783, EC 6.3.2.9). Catalysed by UDP-N-acetylmuramoylalanine--D-glutamate ligase: AL536_17860.
- UDP-N-acetylmuramoyl-L-alanyl-gamma-D-glutamyl-L-lysine <=> UDPMurNAc(oyl-L-Ala-D-gamma-Glu-L-Lys-D-Ala-D-Ala). ATP + UDP-N-acetylmuramoyl-L-alanyl-gamma-D-glutamyl-L-lysine + D-Alanyl-D-alanine <=> ADP + Orthophosphate + UDPMurNAc(oyl-L-Ala-D-gamma-Glu-L-Lys-D-Ala-D-Ala) (R04573, EC 6.3.2.10). Catalysed by UDP-N-acetylmuramoyl-tripeptide--D-alanyl-D-alanine ligase: murF.
- UDPMurNAc(oyl-L-Ala-D-gamma-Glu-L-Lys-D-Ala-D-Ala) <=> MurAc(oyl-L-Ala-D-gamma-Glu-L-Lys-D-Ala-D-Ala)-diphospho-undecaprenol. UDPMurNAc(oyl-L-Ala-D-gamma-Glu-L-Lys-D-Ala-D-Ala) + di-trans,poly-cis-Undecaprenyl phosphate <=> UMP + MurAc(oyl-L-Ala-D-gamma-Glu-L-Lys-D-Ala-D-Ala)-diphospho-undecaprenol (R05629, EC 2.7.8.13). Catalysed by phospho-N-acetylmuramoyl-pentapeptide-transferase: AL536_17865.
- MurAc(oyl-L-Ala-D-gamma-Glu-L-Lys-D-Ala-D-Ala)-diphospho-undecaprenol <=> Undecaprenyl-diphospho-N-acetylmuramoyl-(N-acetylglucosamine)-L-alanyl-gamma-D-glutamyl-L-lysyl-D-alanyl-D-alanine. MurAc(oyl-L-Ala-D-gamma-Glu-L-Lys-D-Ala-D-Ala)-diphospho-undecaprenol + UDP-N-acetyl-alpha-D-glucosamine <=> Undecaprenyl-diphospho-N-acetylmuramoyl-(N-acetylglucosamine)-L-alanyl-gamma-D-glutamyl-L-lysyl-D-alanyl-D-alanine + UDP (R05662, EC 2.4.1.227). Catalysed by UDP-N-acetylglucosamine--N-acetylmuramyl-(pentapeptide) pyrophosphoryl-undecaprenol N-acetylglucosamine transferase: murG.
- XTP <=> Xanthosine 5'-phosphate. XTP + H2O <=> Xanthosine 5'-phosphate + Diphosphate (R02720, EC 3.6.1.66). Catalysed by XTP/dITP diphosphohydrolase: AL536_18480.
- Pantetheine <=> Pantetheine 4'-phosphate. ATP + Pantetheine <=> ADP + Pantetheine 4'-phosphate (R02971, EC 2.7.1.33). Catalysed by type I pantothenate kinase: AL536_19300.
- 3-Mercaptolactate <=> Mercaptopyruvate. 3-Mercaptolactate + NAD+ <=> Mercaptopyruvate + NADH + H+ (R03104, EC 1.1.1.27). Catalysed by L-lactate dehydrogenase: AL536_13195.
- UDP-N-acetylmuramoyl-L-alanine <=> UDP-N-acetylmuramate. ATP + UDP-N-acetylmuramate + L-Alanine <=> ADP + Orthophosphate + UDP-N-acetylmuramoyl-L-alanine (R03193, EC 6.3.2.8). Catalysed by UDP-N-acetylmuramate--alanine ligase: AL536_17845.
- O-Acetyl-L-homoserine <=> L-Cystathionine. O-Acetyl-L-homoserine + L-Cysteine <=> L-Cystathionine + Acetate (R03217, EC 2.5.1.48). Catalysed by cystathionine gamma-synthase: metB.
- 2-Carboxy-2,5-dihydro-5-oxofuran-2-acetate <=> 2-Oxo-2,3-dihydrofuran-5-acetate. 2-Carboxy-2,5-dihydro-5-oxofuran-2-acetate <=> 2-Oxo-2,3-dihydrofuran-5-acetate + CO2 (R03470, EC 4.1.1.44). Catalysed by 4-carboxymuconolactone decarboxylase: AL536_03355, AL536_03405, AL536_04565.
- 2',3'-Cyclic AMP <=> 3'-AMP. 2',3'-Cyclic AMP + H2O <=> 3'-AMP (R03537, EC 3.1.4.16). Catalysed by 2',3'-cyclic-nucleotide 2'-phosphodiesterase / 3'-nucleotidase: cpdB (AL536_22160).
- 3'-AMP <=> Adenosine. 3'-AMP + H2O <=> Adenosine + Orthophosphate (R01562, EC 3.1.3.6). Catalysed by 2',3'-cyclic-nucleotide 2'-phosphodiesterase / 3'-nucleotidase: cpdB; 5'/3'-nucleotidase: AL536_04880, AL536_18150.
- 2',3'-Cyclic UMP <=> 3'-UMP. 2',3'-Cyclic UMP + H2O <=> 3'-UMP (R03538, EC 3.1.4.16). Catalysed by 2',3'-cyclic-nucleotide 2'-phosphodiesterase / 3'-nucleotidase: cpdB.
- 3'-UMP <=> Uridine. 3'-UMP + H2O <=> Uridine + Orthophosphate (R01877, EC 3.1.3.6). Catalysed by 2',3'-cyclic-nucleotide 2'-phosphodiesterase / 3'-nucleotidase: cpdB; 5'/3'-nucleotidase: AL536_04880, AL536_18150.
- Carbamate <=> Carbamoyl phosphate. ATP + Carbamate <=> ADP + Carbamoyl phosphate (R01395, EC 2.7.2.2, 6.3.5.5). Catalysed by carbamate kinase: arcC; carbamoyl-phosphate synthase large subunit: carB; carbamoyl-phosphate synthase small subunit: AL536_17800.
- Linoleate <=> Phosphatidylcholine. Phosphatidylcholine + H2O <=> 1-Acyl-sn-glycero-3-phosphocholine + Linoleate (R07064, EC 3.1.1.4). Catalysed by phospholipase A1/A2: AL536_01825.
- Glutaminyl-tRNA <=> L-Glutamine. ATP + L-Glutamine + tRNA(Gln) <=> AMP + Diphosphate + Glutaminyl-tRNA (R03652, EC 6.1.1.18). Catalysed by glutaminyl-tRNA synthetase: AL536_16205.
- Phylloquinone <=> Phylloquinol. Phylloquinone + NADH + H+ <=> Phylloquinol + NAD+ (R03816, EC 1.6.5.2). Catalysed by NAD(P)H dehydrogenase (quinone): AL536_09645, AL536_17775.
- 2',3'-Cyclic CMP <=> 3'-CMP. 2',3'-Cyclic CMP + H2O <=> 3'-CMP (R03929, EC 3.1.4.16). Catalysed by 2',3'-cyclic-nucleotide 2'-phosphodiesterase / 3'-nucleotidase: cpdB.
- 3'-CMP <=> Cytidine. 3'-CMP + H2O <=> Cytidine + Orthophosphate (R02370, EC 3.1.3.6). Catalysed by 2',3'-cyclic-nucleotide 2'-phosphodiesterase / 3'-nucleotidase: cpdB; 5'/3'-nucleotidase: AL536_04880, AL536_18150.
- 3-Hydroxyisovaleryl-CoA <=> 3-Methylcrotonyl-CoA. 3-Hydroxyisovaleryl-CoA <=> 3-Methylcrotonyl-CoA + H2O (R04137, EC 4.2.1.17). Catalysed by 3-hydroxyacyl-CoA dehydrogenase / enoyl-CoA hydratase / 3-hydroxybutyryl-CoA epimerase: AL536_15880; 3-hydroxyacyl-CoA dehydrogenase / enoyl-CoA hydratase / 3-hydroxybutyryl-CoA epimerase / enoyl-CoA isomerase: fadB.
- 2-Aminoethylphosphonate <=> Phosphonoacetaldehyde. 2-Aminoethylphosphonate + Pyruvate <=> Phosphonoacetaldehyde + L-Alanine (R04152, EC 2.6.1.37). Catalysed by 2-aminoethylphosphonate-pyruvate transaminase: phnW (AL536_03160).
- Globoside <=> alpha-D-Galactosyl-(1->4)-beta-D-galactosyl-(1->4)-beta-D-glucosyl-(1<->1)-ceramide. alpha-D-Galactosyl-(1->4)-beta-D-galactosyl-(1->4)-beta-D-glucosyl-(1<->1)-ceramide + N-Acetyl-D-galactosamine <=> Globoside + H2O (R04184, EC 3.2.1.52). Catalysed by hexosaminidase: AL536_08340, AL536_09320.
- alpha-D-Galactosyl-(1->4)-beta-D-galactosyl-(1->4)-beta-D-glucosyl-(1<->1)-ceramide <=> Lactosylceramide. alpha-D-Galactosyl-(1->4)-beta-D-galactosyl-(1->4)-beta-D-glucosyl-(1<->1)-ceramide + H2O <=> D-Galactose + Lactosylceramide (R03618, EC 3.2.1.22). Catalysed by alpha-galactosidase: AL536_12260.
- (2S,3S)-3-Hydroxy-2-methylbutanoyl-CoA <=> 2-Methylacetoacetyl-CoA. (2S,3S)-3-Hydroxy-2-methylbutanoyl-CoA + NAD+ <=> 2-Methylacetoacetyl-CoA + NADH + H+ (R04203, EC 1.1.1.35). Catalysed by 3-hydroxyacyl-CoA dehydrogenase / enoyl-CoA hydratase / 3-hydroxybutyryl-CoA epimerase: AL536_15880; 3-hydroxyacyl-CoA dehydrogenase / enoyl-CoA hydratase / 3-hydroxybutyryl-CoA epimerase / enoyl-CoA isomerase: fadB.
- (2S,3S)-3-Hydroxy-2-methylbutanoyl-CoA <=> 2-Methylbut-2-enoyl-CoA. (2S,3S)-3-Hydroxy-2-methylbutanoyl-CoA <=> 2-Methylbut-2-enoyl-CoA + H2O (R04204, EC 4.2.1.17). Catalysed by 3-hydroxyacyl-CoA dehydrogenase / enoyl-CoA hydratase / 3-hydroxybutyryl-CoA epimerase: AL536_15880; 3-hydroxyacyl-CoA dehydrogenase / enoyl-CoA hydratase / 3-hydroxybutyryl-CoA epimerase / enoyl-CoA isomerase: fadB.
- 2-Hydroxy-2-hydropyrone-4,6-dicarboxylate <=> 2-Pyrone-4,6-dicarboxylate. 2-Hydroxy-2-hydropyrone-4,6-dicarboxylate + NAD+ <=> 2-Pyrone-4,6-dicarboxylate + NADH + H+ (R04278, EC 1.1.1.312). Catalysed by 2-hydroxy-4-carboxymuconate semialdehyde hemiacetal dehydrogenase: AL536_10275.
- 2-Pyrone-4,6-dicarboxylate <=> (1E)-4-Oxobut-1-ene-1,2,4-tricarboxylate. 2-Pyrone-4,6-dicarboxylate + H2O <=> (1E)-4-Oxobut-1-ene-1,2,4-tricarboxylate (R04277, EC 3.1.1.57). Catalysed by 2-pyrone-4,6-dicarboxylate lactonase: AL536_10305.
- (1E)-4-Oxobut-1-ene-1,2,4-tricarboxylate <=> (1E,3E)-4-Hydroxybuta-1,3-diene-1,2,4-tricarboxylate (R07839, EC 5.3.2.8). Catalysed by 4-oxalomesaconate tautomerase: AL536_10300.
- 2-Hydroxy-2-hydropyrone-4,6-dicarboxylate <=> 2-Pyrone-4,6-dicarboxylate. 2-Hydroxy-2-hydropyrone-4,6-dicarboxylate + NADP+ <=> 2-Pyrone-4,6-dicarboxylate + NADPH + H+ (R04279, EC 1.1.1.312). Catalysed by 2-hydroxy-4-carboxymuconate semialdehyde hemiacetal dehydrogenase: AL536_10275.
- 4-Carboxy-4-hydroxy-2-oxoadipate <=> (1E)-4-Oxobut-1-ene-1,2,4-tricarboxylate. 4-Carboxy-4-hydroxy-2-oxoadipate <=> (1E)-4-Oxobut-1-ene-1,2,4-tricarboxylate + H2O (R04478, EC 4.2.1.83). Catalysed by 4-oxalmesaconate hydratase: AL536_10290.
- N-Acetyl-D-galactosaminyl-(N-acetylneuraminyl)-D-galactosyl-D-glucosylceramide <=> GM3. N-Acetyl-D-galactosaminyl-(N-acetylneuraminyl)-D-galactosyl-D-glucosylceramide + H2O <=> GM3 + N-Acetyl-D-galactosamine (R04586, EC 3.2.1.52). Catalysed by hexosaminidase: AL536_08340, AL536_09320.
- L-Selenocysteine <=> L-Selenocystathionine. O-Phosphorylhomoserine + L-Selenocysteine <=> L-Selenocystathionine + Orthophosphate (R04944, EC 2.5.1.48). Catalysed by cystathionine gamma-synthase: metB.
- L-Selenocystathionine <=> Selenohomocysteine. L-Selenocystathionine + H2O <=> Selenohomocysteine + Ammonia + Pyruvate (R04941, EC 4.4.1.13). Catalysed by cysteine-S-conjugate beta-lyase: AL536_12375; cysteine-S-conjugate beta-lyase: AL536_03370.
- Selenohomocysteine <=> L-Selenomethionine. Selenohomocysteine + 5-Methyltetrahydropteroyltri-L-glutamate <=> L-Selenomethionine + Tetrahydropteroyltri-L-glutamate (R09365, EC 2.1.1.13, 2.1.1.14). Catalysed by 5-methyltetrahydrofolate--homocysteine methyltransferase: AL536_18845; 5-methyltetrahydropteroyltriglutamate--homocysteine methyltransferase: AL536_01740, AL536_14860.
- L-Selenomethionine <=> Selenomethionyl-tRNA(Met). ATP + L-Selenomethionine + tRNA(Met) <=> AMP + Diphosphate + Selenomethionyl-tRNA(Met) (R04773, EC 6.1.1.10). Catalysed by methionyl-tRNA synthetase: metG (AL536_15945).
- L-Selenocysteine <=> L-Selenocystathionine. O-Succinyl-L-homoserine + L-Selenocysteine <=> L-Selenocystathionine + Succinate (R04946, EC 2.5.1.48). Catalysed by cystathionine gamma-synthase: metB.
- GA2 <=> Lactosylceramide. GA2 + H2O <=> Lactosylceramide + N-Acetyl-D-galactosamine (R03492, EC 3.2.1.52). Catalysed by hexosaminidase: AL536_08340, AL536_09320.
- 2',3'-Cyclic GMP <=> Guanosine 3'-phosphate. 2',3'-Cyclic GMP + H2O <=> Guanosine 3'-phosphate (R05135, EC 3.1.4.16). Catalysed by 2',3'-cyclic-nucleotide 2'-phosphodiesterase / 3'-nucleotidase: cpdB.
- Guanosine 3'-phosphate <=> Guanosine. Guanosine 3'-phosphate + H2O <=> Guanosine + Orthophosphate (R02148, EC 3.1.3.6). Catalysed by 2',3'-cyclic-nucleotide 2'-phosphodiesterase / 3'-nucleotidase: cpdB; 5'/3'-nucleotidase: AL536_04880, AL536_18150.
- trans-3-Chloroallyl aldehyde <=> trans-3-Chloro-2-propene-1-ol. trans-3-Chloro-2-propene-1-ol + NAD+ <=> trans-3-Chloroallyl aldehyde + NADH + H+ (R05233, EC 1.1.1.1). Catalysed by S-(hydroxymethyl)glutathione dehydrogenase / alcohol dehydrogenase: AL536_16730; acetaldehyde dehydrogenase / alcohol dehydrogenase: AL536_10420; alcohol dehydrogenase: AL536_05295.
- cis-3-Chloroallyl aldehyde <=> cis-3-Chloro-2-propene-1-ol. cis-3-Chloro-2-propene-1-ol + NAD+ <=> cis-3-Chloroallyl aldehyde + NADH + H+ (R05234, EC 1.1.1.1). Catalysed by S-(hydroxymethyl)glutathione dehydrogenase / alcohol dehydrogenase: AL536_16730; acetaldehyde dehydrogenase / alcohol dehydrogenase: AL536_10420; alcohol dehydrogenase: AL536_05295.
- cis-2-Chloro-4-carboxymethylenebut-2-en-1,4-olide <=> 2-Chloromaleylacetate. cis-2-Chloro-4-carboxymethylenebut-2-en-1,4-olide + H2O <=> 2-Chloromaleylacetate (R05511, EC 3.1.1.45). Catalysed by carboxymethylenebutenolidase: AL536_08890.
- D-Arabitol <=> D-Xylulose. D-Arabitol + NAD+ <=> D-Xylulose + NADH + H+ (R05604, EC 1.1.1.11). Catalysed by D-arabinitol 4-dehydrogenase: AL536_02230.
- Reduced riboflavin <=> Riboflavin. Reduced riboflavin + NADP+ <=> Riboflavin + NADPH + H+ (R05707, EC 1.5.1.41). Catalysed by NAD(P)H-flavin reductase: AL536_19375.
- L-Allothreonine <=> Glycine. L-Allothreonine <=> Glycine + Acetaldehyde (R06171, EC 4.1.2.48). Catalysed by threonine aldolase: AL536_02010.
- 1-(1-Alkenyl)-sn-glycero-3-phosphoethanolamine <=> O-1-Alk-1-enyl-2-acyl-sn-glycero-3-phosphoethanolamine. O-1-Alk-1-enyl-2-acyl-sn-glycero-3-phosphoethanolamine + H2O <=> 1-(1-Alkenyl)-sn-glycero-3-phosphoethanolamine + Carboxylate (R07379, EC 3.1.1.4). Catalysed by phospholipase A1/A2: AL536_01825.
- (R)-Lipoate <=> Lipoyl-AMP. ATP + (R)-Lipoate <=> Diphosphate + Lipoyl-AMP (R07770, EC 6.3.1.20). Catalysed by lipoate---protein ligase: lplA.
- 4-Fluoromuconolactone <=> 2-Maleylacetate. 4-Fluoromuconolactone + H2O <=> 2-Maleylacetate + Hydrofluoric acid (R08121, EC 3.1.1.45). Catalysed by carboxymethylenebutenolidase: AL536_08890.
- Reduced riboflavin <=> Riboflavin. Reduced riboflavin + NAD+ <=> Riboflavin + NADH + H+ (R09750, EC 1.5.1.41). Catalysed by NAD(P)H-flavin reductase: AL536_19375.
- Linamarin <=> Acetone cyanohydrin. Linamarin + H2O <=> Acetone cyanohydrin + beta-D-Glucose (R10040, EC 3.2.1.21). Catalysed by beta-glucosidase: AL536_05080; beta-glucosidase: AL536_04055.
- (S)-2-Aminobutanoate <=> 2-Oxobutanoate. (S)-2-Aminobutanoate + 2-Oxoglutarate <=> 2-Oxobutanoate + L-Glutamate (R10991, EC 2.6.1.42). Catalysed by branched-chain amino acid aminotransferase: AL536_20180.
- (S)-2-Aminobutanoate <=> gamma-L-Glutamyl-L-2-aminobutyrate. ATP + L-Glutamate + (S)-2-Aminobutanoate <=> ADP + Orthophosphate + gamma-L-Glutamyl-L-2-aminobutyrate (R10993, EC 6.3.2.2). Catalysed by glutamate---cysteine ligase: AL536_18025.
- gamma-L-Glutamyl-L-2-aminobutyrate <=> Ophthalmate. ATP + gamma-L-Glutamyl-L-2-aminobutyrate + Glycine <=> ADP + Orthophosphate + Ophthalmate (R10994, EC 6.3.2.3). Catalysed by glutathione synthase: AL536_18430.
- (R)-Lipoate <=> Enzyme N6-(lipoyl)lysine. ATP + (R)-Lipoate + [Lipoyl-carrier protein]-L-lysine <=> Protein N6-(lipoyl)lysine + AMP + Diphosphate (R11143, EC 6.3.1.20). Catalysed by lipoate---protein ligase: lplA.
- Oxamate <=> Oxalate. Oxamate + H2O <=> Oxalate + Ammonia (R11617, EC 3.5.1.126). Catalysed by oxamate amidohydrolase: AL536_03525.
- H. pylori KDO2-lipid IVA <=> Stearoyl-KDO2-lipid IVA. Octadecanoyl-[acyl-carrier protein] + H. pylori KDO2-lipid IVA <=> Stearoyl-KDO2-lipid IVA + Acyl-carrier protein (R12193, EC 2.3.1.-). Catalysed by Kdo2-lipid IVA lauroyltransferase/acyltransferase: AL536_19770.
- Acyl-[acyl-carrier protein] <=> Acyl phosphate. Acyl-[acyl-carrier protein] + Orthophosphate <=> Acyl phosphate + Acyl-carrier protein (R12240, EC 2.3.1.274). Catalysed by phosphate acyltransferase: AL536_10465.
- (R)-Lipoate <=> Lipoylprotein. ATP + (R)-Lipoate + Glycine cleavage system H <=> Lipoylprotein + AMP + Diphosphate (R12433, EC 6.3.1.20). Catalysed by lipoate---protein ligase: lplA.
- Dihydrolipoate <=> Dihydrolipoyl-AMP. ATP + Dihydrolipoate <=> Dihydrolipoyl-AMP + Diphosphate (R12434). Catalysed by lipoate---protein ligase: lplA.
- Daidzin <=> Daidzein. Daidzin + H2O <=> Daidzein + beta-D-Glucose (R13051, EC 3.2.1.21). Catalysed by beta-glucosidase: AL536_05080; beta-glucosidase: AL536_04055.
- Acyl-[acyl-carrier protein] + Malonyl-[acyl-carrier protein] <=> 3-Oxoacyl-[acyl-carrier protein] + CO2 + Acyl-carrier protein (R02768, EC 2.3.1.179, 2.3.1.41). Catalysed by 3-oxoacyl-[acyl-carrier-protein] synthase I: AL536_09930, AL536_11645; 3-oxoacyl-[acyl-carrier-protein] synthase II: AL536_10490, AL536_11630.

Other genes on the map
- ccoN (AL536_13510): cytochrome-c oxidase, cbb3-type subunit I [K00404; EC 7.1.1.9]
- ccoO (AL536_13505): cytochrome-c oxidase, cbb3-type subunit II [K00405]
- ccoP (AL536_13495): cytochrome-c oxidase, cbb3-type subunit III [K00406]
- AL536_13500: CcoQ/FixQ family Cbb3-type cytochrome c oxidase assembly chaperone [K00407]
- petA (AL536_17945): ubiquinol-cytochrome c reductase iron-sulfur subunit [K00411; EC 7.1.1.8]
- AL536_17940: cytochrome bc complex cytochrome b subunit [K00412]
- AL536_17935: cytochrome c1 [K00413]
- AL536_15140: cytochrome bd-I oxidase subunit CydX [K00424; EC 7.1.1.7]
- AL536_03015: acyl-CoA desaturase [K00507; EC 1.14.19.1]
- AL536_01665: F0F1 ATP synthase subunit A [K02108]
- AL536_20330: F0F1 ATP synthase subunit A [K02108]
- AL536_01670: F0F1 ATP synthase subunit C [K02110]
- atpA (AL536_01685): F0F1 ATP synthase subunit alpha [K02111; EC 7.1.2.2, 7.2.2.1]
- atpA (AL536_20350): F0F1 ATP synthase subunit alpha [K02111; EC 7.1.2.2, 7.2.2.1]
- atpD (AL536_01695): F0F1 ATP synthase subunit beta [K02112; EC 7.1.2.2, 7.2.2.1]
- atpD (AL536_20360): F0F1 ATP synthase subunit beta [K02112; EC 7.1.2.2, 7.2.2.1]
- ctaD (AL536_00545): cytochrome c oxidase subunit I [K02274; EC 7.1.1.9]
- coxB (AL536_00540): cytochrome c oxidase subunit II [K02275; EC 7.1.1.9]
- AL536_00555: cytochrome c oxidase subunit 3 [K02276; EC 7.1.1.9]
- cyoC (AL536_07475): cytochrome o ubiquinol oxidase subunit III [K02299]
- cyoD (AL536_07470): cytochrome o ubiquinol oxidase subunit IV [K02300]
- AL536_00380: glucosamine-6-phosphate deaminase [K02564; EC 3.5.99.6]
- waaF (AL536_19675): lipopolysaccharide heptosyltransferase II [K02843; EC 2.4.99.24]
- AL536_19665: hypothetical protein [K02847; EC 2.4.99.26]
- torC (AL536_12245): pentaheme c-type cytochrome TorC [K03532]
- AL536_12130: molecular chaperone TorD [K03533]
- AL536_17880: peptidoglycan glycosyltransferase FtsI [K03587; EC 3.4.16.4]
- AL536_05660: monofunctional biosynthetic peptidoglycan transglycosylase [K03814; EC 2.4.99.28]
- AL536_04735: FAD-dependent oxidoreductase [K03885; EC 1.6.5.9]
- AL536_15370: NAD(P)/FAD-dependent oxidoreductase [K03885; EC 1.6.5.9]
- mrcB (AL536_08285): penicillin-binding protein 1B [K05365; EC 2.4.99.28, 3.4.16.4]
- AL536_21805: penicillin-sensitive transpeptidase [K05366; EC 2.4.99.28, 3.4.16.4]
- mrdA (AL536_16435): penicillin-binding protein 2 [K05515; EC 3.4.16.4]
- AL536_01630: D-alanyl-D-alanine carboxypeptidase [K07258; EC 3.4.16.4]
- AL536_16450: D-alanyl-D-alanine carboxypeptidase [K07258; EC 3.4.16.4]
- AL536_08435: serine-type D-Ala-D-Ala carboxypeptidase [K07259; EC 3.4.16.4, 3.4.21.-]
- AL536_13930: cytochrome C [K07821]

Modules complete in this genome
- Valine/isoleucine biosynthesis, pyruvate => valine / 2-oxobutanoate => isoleucine (M00019)
- Serine biosynthesis, glycerate-3P => serine (M00020)
- Cysteine biosynthesis, serine => cysteine (M00021)
- Shikimate pathway, phosphoenolpyruvate + erythrose-4P => chorismate (M00022)
- Tryptophan biosynthesis, chorismate => tryptophan (M00023)
- Phenylalanine biosynthesis, chorismate => phenylpyruvate => phenylalanine (M00024)
- Tyrosine biosynthesis, chorismate => HPP => tyrosine (M00025)
- Riboflavin biosynthesis, plants and bacteria, GTP => riboflavin/FMN/FAD (M00125)
- Fumarate reductase, prokaryotes (M00150)
- Histidine biosynthesis, PRPP => histidine (M00026)
- Ornithine biosynthesis, glutamate => ornithine (M00028)
- Thiamine biosynthesis, prokaryotes, AIR (+ DXP/tyrosine) => TMP/TPP (M00127)
- De novo purine biosynthesis, PRPP + glutamine => IMP (M00048)
- Adenine ribonucleotide biosynthesis, IMP => ADP,ATP (M00049)
- Guanine ribonucleotide biosynthesis, IMP => GDP,GTP (M00050)
- Pyrimidine ribonucleotide biosynthesis, UMP => UDP/UTP,CDP/CTP (M00052)
- Cytochrome c oxidase, cbb3-type (M00156)
- Polyamine biosynthesis, arginine => ornithine => putrescine (M00134)
- Ectoine biosynthesis, aspartate => ectoine (M00033)
- Deoxyribonucleotide biosynthesis, ADP/GDP/CDP/UDP => dATP/dGTP/dCTP/dUTP (M00053)
- beta-Oxidation, acyl-CoA synthesis (M00086)
- KDO2-lipid A biosynthesis, Raetz pathway, LpxL-LpxM type (M00060)
- Glucuronate degradation, glucuronate => pyruvate + glyceraldehyde-3P (M00061)
- CMP-KDO biosynthesis, ribulose-5P => CMP-KDO (M00063)
- ADP-LDmanHep biosynthesis, sedoheptulose-7P => ADP-LDmanHep (M00064)
- C1-unit interconversion, prokaryotes (M00140)
- Cytochrome bd ubiquinol oxidase (M00153)
- Tyrosine degradation, tyrosine => homogentisate (M00044)
- Histidine degradation, histidine => N-formiminoglutamate => glutamate (M00045)
- Succinate dehydrogenase, prokaryotes (M00149)
- Citrate cycle, first carbon oxidation, oxaloacetate => 2-oxoglutarate (M00010)
- Citrate cycle, second carbon oxidation, 2-oxoglutarate => oxaloacetate (M00011)
- Glyoxylate cycle (M00012)
- Glycolysis, core module involving three-carbon compounds (M00002)
- Gluconeogenesis, oxaloacetate => fructose-6P (M00003)
- Pentose phosphate pathway (Pentose phosphate cycle) (M00004)
- PRPP biosynthesis, ribose-5P => PRPP (M00005)
- Pentose phosphate pathway, oxidative phase, glucose-6P => ribulose-5P (M00006)
- NAD biosynthesis, aspartate => quinolinate => NAD (M00115)
- Menaquinone biosynthesis, chorismate (+ polyprenyl-PP) => menaquinol (M00116)
- Ubiquinone biosynthesis, prokaryotes, chorismate (+ polyprenyl-PP) => ubiquinol (M00117)
- Glutathione biosynthesis, glutamate => glutathione (M00118)
- Pentose phosphate pathway, non-oxidative phase, fructose-6P => ribose-5P (M00007)
- Entner-Doudoroff pathway, glucose-6P => glyceraldehyde-3P + pyruvate (M00008)
- Citrate cycle (TCA cycle, Krebs cycle) (M00009)
- Proline biosynthesis, glutamate => proline (M00015)
- Lysine biosynthesis, succinyl-DAP pathway, aspartate => lysine (M00016)
- Methionine biosynthesis, aspartate => homoserine => methionine (M00017)
- Threonine biosynthesis, aspartate => homoserine => threonine (M00018)
- Coenzyme A biosynthesis, pantothenate => CoA (M00120)
- Heme biosynthesis, plants and bacteria, glutamate => heme (M00121)
- Cobalamin biosynthesis, cobyrinate a,c-diamide => cobalamin (M00122)
- Biotin biosynthesis, pimeloyl-ACP/CoA => biotin (M00123)
- Pyridoxal phosphate biosynthesis, erythrose-4P => pyridoxal-P (M00124)
- Assimilatory sulfate reduction, sulfate => H2S (M00176)
- Cytochrome bc1 complex respiratory unit (M00151)
- Cytochrome c oxidase, prokaryotes (M00155)
- Betaine biosynthesis, choline => betaine (M00555)
- Glycine cleavage system (M00621)
- Galactose degradation, Leloir pathway, galactose => alpha-D-glucose-1P (M00632)
- Cytochrome o ubiquinol oxidase (M00417)
- UDP-Gal biosynthesis, Gal => UDP-Gal (M00554)
- Dissimilatory nitrate reduction, nitrate => ammonia (M00530)
- Isoleucine biosynthesis, threonine => 2-oxobutanoate => isoleucine (M00570)
- Galacturonate degradation, bacteria, galacturonate => pyruvate + glyceraldehyde-3P (M00631)
- F-type ATPase, prokaryotes and chloroplasts (M00157)
- Phosphate acetyltransferase-acetate kinase pathway, acetyl-CoA => acetate (M00579)
- Leucine biosynthesis, 2-oxoisovalerate => 2-oxoisocaproate (M00432)
- Fatty acid biosynthesis, initiation (M00082)
- Fatty acid biosynthesis, elongation (M00083)
- CAM (Crassulacean acid metabolism), dark (M00168)
- Pyruvate oxidation, pyruvate => acetyl-CoA (M00307)
- beta-Oxidation (M00087)
- Phosphatidylethanolamine (PE) biosynthesis, PA => PS => PE (M00093)
- Arginine biosynthesis, ornithine => arginine (M00844)
- Glycogen degradation, glycogen => glucose-6P (M00855)
- dTDP-L-Rha biosynthesis, Glc-1P => dTDP-L-Rha (M00793)
- Glycogen biosynthesis, glucose-1P => glycogen/starch (M00854)
- Arginine succinyltransferase pathway, arginine => glutamate (M00879)
- Lipoic acid biosynthesis, plants and bacteria, octanoyl-ACP => dihydrolipoyl-E2/H (M00881)
- Molybdenum cofactor biosynthesis, GTP => molybdenum cofactor (M00880)
- UDP-L-FucNAc biosynthesis, UDP-GlcNAc => UDP-L-FucNAc (M00923)
- Proline degradation, proline => glutamate (M00970)
- Guanine ribonucleotide degradation, GMP => Urate (M00959)
- UDP-GlcNAc biosynthesis, prokaryotes, Fru-6P => UDP-GlcNAc (M00909)
- Adenine ribonucleotide degradation, AMP => Urate (M00958)
- Thiamine salvage pathway, HMP/HET => TMP (M00899)
- UDP-MurNAc biosynthesis, Fru-6P => UDP-MurNAc (M00995)
- PreQ1 biosynthesis, GTP => 7-Aminomethyl-7-deazaguanine (M00988)
- UDP-GlcA/GalA biosynthesis, UDP-Glc => UDP-GlcA => UDP-GalA (M00999)
- Methylcitrate cycle (M00982)

Related pathways
- Glycolysis / Gluconeogenesis; Citrate cycle (TCA cycle); Pentose phosphate pathway; Pentose and glucuronate interconversions; Fructose and mannose metabolism; Galactose metabolism; Ascorbate and aldarate metabolism; Fatty acid biosynthesis; Fatty acid degradation; Ubiquinone and other terpenoid-quinone biosynthesis; Oxidative phosphorylation; Arginine biosynthesis; Purine metabolism; Pyrimidine metabolism; Alanine, aspartate and glutamate metabolism; Glycine, serine and threonine metabolism; Monobactam biosynthesis; Cysteine and methionine metabolism; Valine, leucine and isoleucine degradation; Valine, leucine and isoleucine biosynthesis; Lysine biosynthesis; Lysine degradation; Arginine and proline metabolism; Carbapenem biosynthesis; Histidine metabolism; Tyrosine metabolism; Phenylalanine metabolism; Chlorocyclohexane and chlorobenzene degradation; Benzoate degradation; Fluorobenzoate degradation; Tryptophan metabolism; Phenylalanine, tyrosine and tryptophan biosynthesis; Novobiocin biosynthesis; beta-Alanine metabolism; Taurine and hypotaurine metabolism; Phosphonate and phosphinate metabolism; Selenocompound metabolism; Cyanoamino acid metabolism; D-Amino acid metabolism; Glutathione metabolism; Starch and sucrose metabolism; Other glycan degradation; Amino sugar and nucleotide sugar metabolism; Streptomycin biosynthesis; Polyketide sugar unit biosynthesis; Acarbose and validamycin biosynthesis; Lipopolysaccharide biosynthesis; O-Antigen nucleotide sugar biosynthesis; O-Antigen repeat unit biosynthesis; Exopolysaccharide biosynthesis; Peptidoglycan biosynthesis; Teichoic acid biosynthesis; Glycerolipid metabolism; Inositol phosphate metabolism; Glycerophospholipid metabolism; Ether lipid metabolism; Arachidonic acid metabolism; alpha-Linolenic acid metabolism; Sphingolipid metabolism; Pyruvate metabolism; Toluene degradation; Chloroalkane and chloroalkene degradation; Naphthalene degradation; Aminobenzoate degradation; Glyoxylate and dicarboxylate metabolism; Nitrotoluene degradation; Propanoate metabolism; Styrene degradation; Butanoate metabolism; C5-Branched dibasic acid metabolism; One carbon pool by folate; Methane metabolism; Carbon fixation by Calvin cycle; Other carbon fixation pathways; Thiamine metabolism; Riboflavin metabolism; Vitamin B6 metabolism; Nicotinate and nicotinamide metabolism; Pantothenate and CoA biosynthesis; Biotin metabolism; Lipoic acid metabolism; Folate biosynthesis; Porphyrin metabolism; Terpenoid backbone biosynthesis; Pinene, camphor and geraniol degradation; Nitrogen metabolism; Sulfur metabolism; Caprolactam degradation; Degradation of flavonoids; Biosynthesis of various plant secondary metabolites; Biosynthesis of unsaturated fatty acids; Biosynthesis of siderophore group nonribosomal peptides
